Nucleotide Salvage Pathway in Limosilactobacillus reuteri
Subsystem of Lreu_lpuph (Lactobacillus_reuteri_MM41A_GEM), a genome-scale metabolic model of Limosilactobacillus reuteri. It holds 82 reactions and 73 genes.
The model file names no subsystems; reactions are grouped by the subsystem or pathway that their identifiers have in BiGG, VMH, KEGG or MetaCyc, so a group may be only a fragment of its pathway.

1. Adenylate kinase, EC 2.7.4.3
   AMP + ATP ⇌ 2 ADP  (cytosol)
   Genes: ECQ_RS0102560

2. Adentylate kinase (GTP), EC 2.7.4.10, 2.7.4.4
   AMP + GTP ⇌ ADP + GDP  (cytosol)
   Genes: ECQ_RS0102560

3. Adentylate kinase (ITP)
   AMP + ITP ⇌ ADP + IDP  (cytosol)
   Genes: ECQ_RS0102560

4. ADPribose diphosphatase, EC 3.6.1.13
   ADPribose + H2O → AMP + 2 H+ + Alpha-D-Ribose 5-phosphate  (cytosol)
   Genes: (ECQ_RS0110745 or LLMG_RS10755_missing) or (lp_1790_missing or lp_2762_missing or ECQ_RS0110745)

5. Ap4A synthetase, EC 2.7.7.-
   2 ATP + H+ → P1,P4-Bis(5'-adenosyl) tetraphosphate + Diphosphate  (cytosol)
   Genes: ECQ_RS0110600

6. bis(5'-nucleosyl)-tetraphosphatase, EC 3.6.1.41
   P1,P4-Bis(5'-adenosyl) tetraphosphate + H2O → 2 ADP + 2 H+  (cytosol)
   Genes: ECQ_RS0107130

7. Cytosine deaminase, EC 3.5.4.1
   Cytosine + H2O + H+ → Ammonium + Uracil  (cytosol)
   Genes: ECQ_RS0105985 or ECQ_RS0110535

8. Dihydrouracil dehydrogenase (NAD), EC 1.3.1.1
   5,6-dihydrouracil + NAD+ ⇌ H+ + NADH + Uracil  (cytosol)
   Genes: ECQ_RS0107530 and ECQ_RS0107535

9. Deoxyuridine phosphorylase, EC 2.4.2.1, 2.4.2.2, 2.4.2.3, 2.4.2.4
   Deoxyuridine + Phosphate ⇌ 2-Deoxy-D-ribose 1-phosphate + Uracil  (cytosol)
   Genes: ECQ_RS0103160 or ECQ_RS0103155

10. Purine-nucleoside phosphorylase (Deoxyadenosine), EC 2.4.2.1
   Deoxyadenosine + Phosphate ⇌ 2-Deoxy-D-ribose 1-phosphate + Adenine  (cytosol)
   Genes: ECQ_RS0103155

11. Purine-nucleoside phosphorylase (Deoxyguanosine), EC 2.4.2.1, 2.4.2.4
   Deoxyguanosine + Phosphate ⇌ 2-Deoxy-D-ribose 1-phosphate + Guanine  (cytosol)
   Genes: b2407_missing or ECQ_RS0103155

12. Purine-nucleoside phosphorylase (Deoxyinosine), EC 2.4.2.1, 2.4.2.4
   Deoxyinosine + Phosphate ⇌ 2-Deoxy-D-ribose 1-phosphate + Hypoxanthine  (cytosol)
   Genes: ECQ_RS0103155 or b2407_missing

13. Thymidine phosphorylase, EC 2.4.2.2, 2.4.2.4
   Phosphate + Thymidine ⇌ 2-Deoxy-D-ribose 1-phosphate + Thymine  (cytosol)
   Genes: ECQ_RS0103160

14. Hypoxanthine phosphoribosyltransferase (Hypoxanthine), EC 2.4.2.8
   Hypoxanthine + 5-Phospho-alpha-D-ribose 1-diphosphate → IMP + Diphosphate  (cytosol)
   Genes: (LLMG_RS05050_missing or ECQ_RS0110580) or (b0238_missing or ECQ_RS0104660)

15. Purine-nucleoside phosphorylase (Inosine), EC 2.4.2.1, 2.4.2.15
   Inosine + Phosphate ⇌ Hypoxanthine + Alpha-D-Ribose 1-phosphate  (cytosol)
   Genes: b2407_missing or ECQ_RS0103155

16. Purine-nucleoside phosphorylase (Adenosine), EC 2.4.2.1
   Adenosine + Phosphate ⇌ Adenine + Alpha-D-Ribose 1-phosphate  (cytosol)
   Genes: ECQ_RS0103155

17. Adenine phosphoribosyltransferase, EC 2.4.2.7, 2.4.2.8
   Adenine + 5-Phospho-alpha-D-ribose 1-diphosphate → AMP + Diphosphate  (cytosol)
   Genes: ECQ_RS0109120 or (ECQ_RS0110580 or ECQ_RS0104660)

18. Purine-nucleoside phosphorylase (Guanosine), EC 2.4.2.1, 2.4.2.15
   Guanosine + Phosphate ⇌ Guanine + Alpha-D-Ribose 1-phosphate  (cytosol)
   Genes: b2407_missing or ECQ_RS0103155

19. Guanine phosphoribosyltransferase, EC 2.4.2.22, 2.4.2.7, 2.4.2.8
   Guanine + 5-Phospho-alpha-D-ribose 1-diphosphate → GMP + Diphosphate  (cytosol)
   Genes: (LLMG_RS05050_missing or ECQ_RS0110580) or (ECQ_RS0104660 or b0238_missing)

20. Guanylate kinase (GMP:ATP), EC 2.7.4.8
   ATP + GMP ⇌ ADP + GDP  (cytosol)
   Genes: ECQ_RS0108540 or ECQ_RS0109925

21. 5'-nucleotidase (GMP), EC 3.1.3.5
   GMP + H2O → Guanosine + Phosphate  (cytosol)
   Genes: b2361_missing or b2744_missing or b3399_missing or ECQ_RS0100915

22. Purine-nucleoside phosphorylase (Xanthosine), EC 2.4.2.-, 2.4.2.1
   Phosphate + Xanthosine ⇌ Alpha-D-Ribose 1-phosphate + Xanthine  (cytosol)
   Genes: ECQ_RS0103155

23. pyrimidine-nucleoside phosphorylase (uracil), EC 2.4.2.2, 2.4.2.3
   Phosphate + Uridine ⇌ Alpha-D-Ribose 1-phosphate + Uracil  (cytosol)
   Genes: ECQ_RS0103160

24. Uracil phosphoribosyltransferase, EC 2.4.2.9
   5-Phospho-alpha-D-ribose 1-diphosphate + Uracil → Diphosphate + UMP  (cytosol)
   Genes: ECQ_RS0108125

25. 5'-nucleotidase (UMP), EC 3.1.3.5
   H2O + UMP → Phosphate + Uridine  (cytosol)
   Genes: b4374_missing or b2744_missing or ECQ_RS0100915

26. Uridine kinase  ATPUridine, EC 2.7.1.213, 2.7.1.48
   ATP + Uridine → ADP + H+ + UMP  (cytosol)
   Genes: ECQ_RS0102230

27. UMP kinase, EC 2.7.4.14, 2.7.4.22, 2.7.4.4
   ATP + UMP → ADP + UDP  (cytosol)
   Genes: ECQ_RS0108845 or ECQ_RS0109710

28. Uridine kinase (GTP:Uridine), EC 2.7.1.48
   GTP + Uridine → GDP + H+ + UMP  (cytosol)
   Genes: ECQ_RS0102230

29. Xanthine phosphoribosyltransferase, EC 2.4.2.22, 2.4.2.8
   5-Phospho-alpha-D-ribose 1-diphosphate + Xanthine → Diphosphate + Xanthosine 5'-phosphate  (cytosol)
   Genes: ECQ_RS0102485

30. Cytidylate kinase (CMP), EC 2.7.4.14, 2.7.4.25
   ATP + CMP ⇌ ADP + CDP  (cytosol)
   Genes: ECQ_RS0108845

31. Nucleoside-diphosphate kinase (ATP:CDP), EC 2.7.4.6
   ATP + CDP ⇌ ADP + CTP  (cytosol)
   Genes: ECQ_RS0104775 or (ECQ_RS0110320 or ECQ_RS0102560)

32. Nucleoside-triphosphatase (CTP), EC 3.6.1.15, 3.6.1.5
   CTP + H2O → CDP + H+ + Phosphate  (cytosol)
   Genes: ECQ_RS0108500

33. Ribonucleoside-diphosphate reductase (CDP), EC 1.17.4.1
   CDP + Reduced thioredoxin → DCDP + H2O + Oxidized thioredoxin  (cytosol)
   Genes: ECQ_RS0105975 and ECQ_RS0105970

34. Cytidylate kinase (dCMP), EC 2.7.4.13, 2.7.4.14, 2.7.4.25
   ATP + DCMP ⇌ ADP + DCDP  (cytosol)
   Genes: ECQ_RS0108845

35. Nucleoside-diphosphate kinase (ATP:dCDP), EC 2.7.4.6
   ATP + DCDP ⇌ ADP + DCTP  (cytosol)
   Genes: ECQ_RS0102560 or ECQ_RS0110320

36. Ribonucleoside-diphosphate reductase (CDP) (glutaredoxin)
   CDP + Glutaredoxin (reduced) → DCDP + Glutaredoxin (oxidized) + H2O  (cytosol)
   Genes: (ECQ_RS0105970 and ECQ_RS0105975 and b1064_missing) or (b0849_missing and ECQ_RS0105970 and ECQ_RS0105975) or (ECQ_RS0105970 and ECQ_RS0105975 and b3610_missing) or (ECQ_RS0105970 and ECQ_RS0105975 and b1654_missing)

37. Ribonucleoside triphosphate reductase  CTP, EC 1.17.4.2
   CTP + Reduced thioredoxin → DCTP + H2O + Oxidized thioredoxin  (cytosol)
   Genes: ((LLMG_RS07755_missing or ECQ_RS0107570) or (ECQ_RS0106970 or ECQ_RS0107570)) or (ECQ_RS0107570 or ECQ_RS0105745 or ECQ_RS0106970)

38. Ribonucleoside-triphosphate reductase (CTP) (flavodoxin)
   CTP + 2 Flavodoxin reduced + 2 H+ → DCTP + 2 Flavodoxin semi oxidized + H2O  (cytosol)
   Genes: (b2895_missing and ECQ_RS0107570) or (ECQ_RS0107570 and b3924_missing and b0684_missing and ECQ_RS0107565) or (ECQ_RS0107570 and b3924_missing and b2895_missing and ECQ_RS0107565) or (b0684_missing and ECQ_RS0107570)

39. Deoxyadenosine deaminase, EC 3.5.4.4
   Deoxyadenosine + H2O + H+ → Deoxyinosine + Ammonium  (cytosol)
   Genes: ECQ_RS0105985

40. Deoxyadenylate kinase, EC 2.7.4.11, 2.7.4.13, 2.7.4.3
   ATP + DAMP ⇌ ADP + DADP  (cytosol)
   Genes: ECQ_RS0102560

41. Nucleoside-diphosphate kinase (ATP:dADP), EC 2.7.4.6
   ATP + DADP ⇌ ADP + DATP  (cytosol)
   Genes: ECQ_RS0102560 or ECQ_RS0110320

42. deoxycytidine deaminase, EC 3.5.4.5
   Deoxycytidine + H2O + H+ → Deoxyuridine + Ammonium  (cytosol)
   Genes: ECQ_RS0109030

43. Deoxyuridine kinase (ATP:Deoxyuridine), EC 2.7.1.145, 2.7.1.21
   ATP + Deoxyuridine → ADP + DUMP + H+  (cytosol)
   Genes: ECQ_RS0108100

44. Thymidylate synthase, EC 2.1.1.45
   DUMP + 5,10-Methylenetetrahydrofolate → 7,8-Dihydrofolate + DTMP  (cytosol)
   Genes: ECQ_RS0108810

45. DTMP kinase, EC 2.7.4.12, 2.7.4.13, 2.7.4.9
   ATP + DTMP ⇌ ADP + DTDP  (cytosol)
   Genes: ECQ_RS0106010

46. Nucleoside-diphosphate kinase (ATP:dTDP), EC 2.7.4.6
   ATP + DTDP ⇌ ADP + DTTP  (cytosol)
   Genes: ECQ_RS0102560 or ECQ_RS0110320

47. Uridylate kinase (dUMP), EC 2.7.4.13, 2.7.4.4, 2.7.4.9
   ATP + DUMP → ADP + DUDP  (cytosol)
   Genes: ECQ_RS0109710 or ECQ_RS0108845

48. Nucleoside-diphosphate kinase (ATP:dUDP), EC 2.7.4.6
   ATP + DUDP ⇌ ADP + DUTP  (cytosol)
   Genes: ECQ_RS0102560 or ECQ_RS0110320

49. DUTP diphosphatase, EC 3.6.1.-, 3.6.1.23, 3.6.1.9
   DUTP + H2O → DUMP + H+ + Diphosphate  (cytosol)
   Genes: LLMG_RS04195_missing or ECQ_RS0105850

50. Deoxyguanylate kinase (dGMP:ATP), EC 2.7.4.12, 2.7.4.13, 2.7.4.8
   ATP + DGMP ⇌ ADP + DGDP  (cytosol)
   Genes: ECQ_RS0108540

51. Nucleoside-diphosphate kinase (ATP:dGDP), EC 2.7.4.6
   ATP + DGDP ⇌ ADP + DGTP  (cytosol)
   Genes: ECQ_RS0102560 or ECQ_RS0110320

52. Malonic semialdehyde reductase, EC 1.1.1.-, 1.1.1.298
   H+ + Malonate semialdehyde + NADPH → 3-Hydroxypropanoate + NADP+  (cytosol)
   Genes: b1008_missing or ECQ_RS0109110

53. Nucleoside-diphosphate kinase (ATP:GDP), EC 2.7.4.6
   ATP + GDP ⇌ ADP + GTP  (cytosol)
   Genes: ECQ_RS0104775 or (ECQ_RS0102560 or ECQ_RS0110320)

54. Nucleoside-diphosphate kinase (ATP:UDP), EC 2.7.4.6
   ATP + UDP ⇌ ADP + UTP  (cytosol)
   Genes: ECQ_RS0102560 or ECQ_RS0110320

55. Ribonucleoside triphosphate reductase  UTP, EC 1.17.4.2
   Reduced thioredoxin + UTP → DUTP + H2O + Oxidized thioredoxin  (cytosol)
   Genes: ((LLMG_RS07755_missing or ECQ_RS0107570) or (ECQ_RS0106970 or ECQ_RS0107570)) or (ECQ_RS0107570 or ECQ_RS0105745 or ECQ_RS0106970)

56. Ribonucleoside-triphosphate reductase (UTP) (flavodoxin)
   2 Flavodoxin reduced + 2 H+ + UTP → DUTP + 2 Flavodoxin semi oxidized + H2O  (cytosol)
   Genes: (b0684_missing and ECQ_RS0107570) or (ECQ_RS0107570 and b3924_missing and b0684_missing and ECQ_RS0107565) or (ECQ_RS0107570 and b3924_missing and b2895_missing and ECQ_RS0107565) or (b2895_missing and ECQ_RS0107570)

57. Nicotinate-nucleotide adenylyltransferase, EC 2.7.7.1, 2.7.7.18
   ATP + H+ + Nicotinate D-ribonucleotide → Deamino-NAD+ + Diphosphate  (cytosol)
   Genes: LLMG_RS01240_missing or ECQ_RS0102330

58. 5'-nucleotidase (CMP), EC 3.1.3.5, 3.1.3.91
   CMP + H2O → Cytidine + Phosphate  (cytosol)
   Genes: b2744_missing or ECQ_RS0100915

59. cytidine deaminase, EC 3.5.4.5
   Cytidine + H2O + H+ → Ammonium + Uridine  (cytosol)
   Genes: ECQ_RS0109030

60. ATP:cytidine 5'-phosphotransferase, EC 2.7.1.213, 2.7.1.48
   ATP + Cytidine → ADP + CMP + H+  (cytosol)
   Genes: ECQ_RS0102230

61. Cytidine kinase (GTP), EC 2.7.1.213, 2.7.1.48
   Cytidine + GTP → CMP + GDP + H+  (cytosol)
   Genes: ECQ_RS0102230

62. 5'-nucleotidase (AMP), EC 3.1.3.5
   AMP + H2O → Adenosine + Phosphate  (cytosol)
   Genes: b3399_missing or b2744_missing or b2361_missing or ECQ_RS0100915

63. Adenosine deaminase, EC 3.5.4.4
   Adenosine + H2O + H+ → Inosine + Ammonium  (cytosol)
   Genes: ECQ_RS0105985 or LLMG_RS01565_missing

64. Inosine hydrolase, EC 3.2.2.1, 3.2.2.2, 3.2.2.8
   H2O + Inosine → Hypoxanthine + D-Ribose  (cytosol)
   Genes: ECQ_RS0103525 or lp_2825_missing or ECQ_RS0103215

65. Adenosine kinase, EC 2.7.1.20, 2.7.1.74
   Adenosine + ATP → ADP + AMP + H+  (cytosol)
   Genes: ECQ_RS0102560

66. Nucleoside-triphosphatase (ITP), EC 3.6.1.-, 3.6.1.5
   H2O + ITP → H+ + IDP + Phosphate  (cytosol)
   Genes: ECQ_RS0108500 or b4394_missing

67. Nucleoside-triphosphatase (GTP), EC 3.6.1.15, 3.6.1.5, 3.6.5.1, 3.6.5.2, 3.6.5.3, 3.6.5.4, 3.6.5.5, 3.6.5.6
   GTP + H2O → GDP + H+ + Phosphate  (cytosol)
   Genes: b3590_missing or b2918_missing or b4352_missing or ECQ_RS0108500 or b2727_missing or b2173_missing or ECQ_RS0103835

68. Nucleoside triphosphate pyrophosphorylase (ditp), EC 3.6.1.-, 3.6.1.66
   DITP(4-) + H2O → DIMP + H+ + Diphosphate  (cytosol)
   Genes: ECQ_RS0101020

69. Nucleoside triphosphate pyrophosphorylase (xtp), EC 3.6.1.-, 3.6.1.66
   H2O + XTP → H+ + Diphosphate + Xanthosine 5'-phosphate  (cytosol)
   Genes: ECQ_RS0101020

70. Nucleoside triphosphate pyrophosphorylase (itp), EC 3.6.1.-, 3.6.1.8, 3.6.1.9
   H2O + ITP → H+ + IMP + Diphosphate  (cytosol)
   Genes: ECQ_RS0101020

71. Ribonucleoside-diphosphate reductase (ADP), EC 1.17.4.1
   ADP + Reduced thioredoxin → DADP + H2O + Oxidized thioredoxin  (cytosol)
   Genes: (ECQ_RS0105970 and ECQ_RS0105975 and ECQ_RS0101035) or (ECQ_RS0105970 and ECQ_RS0105975 and ECQ_RS0102425) or (ECQ_RS0105970 and ECQ_RS0105975 and ECQ_RS0100505)

72. Ribonucleoside-diphosphate reductase (ADP) (glutaredoxin)
   ADP + Glutaredoxin (reduced) → DADP + Glutaredoxin (oxidized) + H2O  (cytosol)
   Genes: (b0849_missing and ECQ_RS0105970 and ECQ_RS0105975) or (ECQ_RS0105970 and ECQ_RS0105975 and b1064_missing) or (ECQ_RS0105970 and ECQ_RS0105975 and b3610_missing) or (ECQ_RS0105970 and ECQ_RS0105975 and b1654_missing)

73. Ribonucleoside-diphosphate reductase (GDP), EC 1.17.4.1
   GDP + Reduced thioredoxin → DGDP + H2O + Oxidized thioredoxin  (cytosol)
   Genes: ECQ_RS0105975 and ECQ_RS0105970

74. Ribonucleoside-diphosphate reductase (GDP) (glutaredoxin)
   GDP + Glutaredoxin (reduced) → DGDP + Glutaredoxin (oxidized) + H2O  (cytosol)
   Genes: (ECQ_RS0105970 and ECQ_RS0105975 and b1654_missing) or (b0849_missing and ECQ_RS0105970 and ECQ_RS0105975) or (ECQ_RS0105970 and ECQ_RS0105975 and b1064_missing) or (ECQ_RS0105970 and ECQ_RS0105975 and b3610_missing)

75. Ribonucleoside-diphosphate reductase (UDP), EC 1.17.4.1
   Reduced thioredoxin + UDP → DUDP + H2O + Oxidized thioredoxin  (cytosol)
   Genes: (ECQ_RS0105970 and ECQ_RS0105975 and ECQ_RS0101035) or (ECQ_RS0105970 and ECQ_RS0105975 and ECQ_RS0102425) or (ECQ_RS0105970 and ECQ_RS0105975 and ECQ_RS0100505)

76. Ribonucleoside-diphosphate reductase (UDP) (glutaredoxin)
   Glutaredoxin (reduced) + UDP → DUDP + Glutaredoxin (oxidized) + H2O  (cytosol)
   Genes: (ECQ_RS0105970 and ECQ_RS0105975 and b1654_missing) or (b0849_missing and ECQ_RS0105970 and ECQ_RS0105975) or (ECQ_RS0105970 and ECQ_RS0105975 and b3610_missing) or (ECQ_RS0105970 and ECQ_RS0105975 and b1064_missing)

77. Ribonucleoside triphosphate reductase  ATP, EC 1.17.4.2
   ATP + Reduced thioredoxin → DATP + H2O + Oxidized thioredoxin  (cytosol)
   Genes: ((LLMG_RS07755_missing or ECQ_RS0107570) or (ECQ_RS0106970 or ECQ_RS0107570)) or (ECQ_RS0107570 or ECQ_RS0105745 or ECQ_RS0106970)

78. Ribonucleoside-triphosphate reductase (ATP) (flavodoxin)
   ATP + 2 Flavodoxin reduced + 2 H+ → DATP + 2 Flavodoxin semi oxidized + H2O  (cytosol)
   Genes: (b0684_missing and ECQ_RS0107570) or (ECQ_RS0107570 and b3924_missing and b0684_missing and ECQ_RS0107565) or (ECQ_RS0107570 and b3924_missing and b2895_missing and ECQ_RS0107565) or (b2895_missing and ECQ_RS0107570)

79. Ribonucleoside triphosphate reductase  GTP, EC 1.17.4.2
   GTP + Reduced thioredoxin → DGTP + H2O + Oxidized thioredoxin  (cytosol)
   Genes: ((LLMG_RS07755_missing or ECQ_RS0107570) or (ECQ_RS0106970 or ECQ_RS0107570)) or (ECQ_RS0107570 or ECQ_RS0105745 or ECQ_RS0106970)

80. Ribonucleoside-triphosphate reductase (GTP) (flavodoxin)
   2 Flavodoxin reduced + GTP + 2 H+ → DGTP + 2 Flavodoxin semi oxidized + H2O  (cytosol)
   Genes: (ECQ_RS0107570 and b3924_missing and b0684_missing and ECQ_RS0107565) or (ECQ_RS0107570 and b3924_missing and b2895_missing and ECQ_RS0107565) or (b2895_missing and ECQ_RS0107570) or (b0684_missing and ECQ_RS0107570)

81. Thymidine kinase (ATP:thymidine), EC 2.7.1.145, 2.7.1.21
   ATP + Thymidine → ADP + DTMP + H+  (cytosol)
   Genes: ECQ_RS0108100

82. Xanthosine hydrolase, EC 3.2.2.1
   H2O + Xanthosine → D-Ribose + Xanthine  (cytosol)
   Genes: ECQ_RS0103525 or lp_2825_missing or ECQ_RS0103215